AGORA 1.03 Sphingomonas paucimobilis HER1398: ROS detoxification
Organism: Sphingomonas paucimobilis HER1398
3 reactions and 11 genes.

1. Superoxide Dismutase, EC 1.15.1.1
   2 proton + 2 superoxide → Hydrogen peroxide + O2  (cytosol)
   Genes: (g.210585.CDS.1377 or g.210585.CDS.4193) or g.210585.CDS.2722

2. hydrogen peroxide reductase (thioredoxin), EC 1.11.1.15, 1.11.1.16
   Hydrogen peroxide + Reduced thioredoxin → 2 Water + Oxidized thioredoxin  (cytosol)
   Genes: g.210585.CDS.4169 or g.210585.CDS.2126 or g.210585.CDS.1171 or g.210585.CDS.1935 or g.210585.CDS.4398

3. Hydrogen-Peroxide:Hydrogen-Peroxide Oxidoreductase Ec:1.11.1.6
   2 Hydrogen peroxide → 2 Water + O2  (cytosol)
   Genes: (g.210585.CDS.4007 or g.210585.CDS.142 or g.210585.CDS.4254) or (g.210585.CDS.4007 or g.210585.CDS.4254 or g.210585.CDS.142)

Genes: g.210585.CDS.1377, g.210585.CDS.4193, g.210585.CDS.2722, g.210585.CDS.4169, g.210585.CDS.2126, g.210585.CDS.1171, g.210585.CDS.1935, g.210585.CDS.4398, g.210585.CDS.4007, g.210585.CDS.142, g.210585.CDS.4254